iYL1228 strain model KP12777: Intracellular source/sink
Organism: Klebsiella pneumoniae strain KP12777
2 reactions.

Boundary reactions, cytosol, both ways: DNA; DNA 5-methylcytosine.